One subsystem of iTT548 (Fxe/biomodels), a genome-scale metabolic model of an organism or community that the file does not name: 13 reactions and 3 genes.

1. phosphatidic acid phosphatase
   H2O + Phosphatidate -> Orthophosphate + 1,2-Diacyl-sn-glycerol  (cytoplasm)

2. Phsophatidyl-L-serine carboxy-lyase, EC 4.1.1.65
   Phosphatidyl-L-serine -> Phosphatidylethanolamine + CO2  (cytoplasm)
   Genes: TTC0815

3. S-adenosyl-L-methionine:phosphatidylethanolamine N-methyltransferase, EC 2.1.1.17
   Phosphatidylethanolamine + S-Adenosyl-L-methionine (SAM) -> S-Adenosyl-L-homocysteine + Phosphatidyl-N-methylethanolamine  (cytoplasm)
   Genes: TTC1366

4. phosphatidyl-N-methylethanolamine N-methyltransferase, EC 2.1.1.71
   S-Adenosyl-L-methionine (SAM) + Phosphatidyl-N-methylethanolamine -> S-Adenosyl-L-homocysteine + phosphatidyl-N-dimethylethanolamine  (cytoplasm)

5. phosphatidyl-N-dimethylethanolamine N-methyltransferase, EC 2.1.1.71
   S-Adenosyl-L-methionine (SAM) + phosphatidyl-N-dimethylethanolamine -> S-Adenosyl-L-homocysteine + phosphatidylcholine  (cytoplasm)

6. Transacylase
   Phosphatidylethanolamine + phosphatidylcholine -> N-acylphosphoethanolamine + Lysophosphatidylcholine  (cytoplasm)

7. acyltransferase
   0.334 Iso-C15:0 CoA + 0.069 Anteiso-C15:0 CoA + 0.047 Iso-C16:0 CoA + 0.014 Palmitoyl-CoA (n-C16:0CoA) + 0.0015 (2E)-Hexadecenoyl-CoA (n-C16:1CoA) + 0.45 Iso-C17:0 CoA + 0.075 Anteiso-C17:1 CoA + Lysophosphatidylcholine -> Coenzyme A (CoA) + phosphatidylcholine  (cytoplasm)

8. CTP:phosphatidate cytidyltransferase, EC 2.7.7.41
   Cytidine 5'-triphosphate (CTP) + Phosphatidate -> Diphosphate + CDP-1,2-diacylglycerol  (cytoplasm)
   Genes: TTC0505

9. CDPdiacylglycerol:sn-glycerol-3-phosphate 3-phosphatidyltransferase
   sn-Glycerol 3-phosphate + CDP-1,2-diacylglycerol -> Hydron + Cytidine-5'-monophosphate (CMP) + phosphatidylglycerophosphate  (cytoplasm)

10. Phosphatidylglycerophosphate phosphohydrolase, EC 3.1.3.27
   H2O + phosphatidylglycerophosphate -> phosphatidylglycerol + Orthophosphate  (cytoplasm)

11. cardiolipin synthase
   2 phosphatidylglycerol -> cardiolipin + Glycerol  (cytoplasm)

12. phosphatidylinositol phosphate synthase
   1D-myo-Inositol 3-phosphate + CDP-1,2-diacylglycerol -> Hydron + Cytidine-5'-monophosphate (CMP) + 1-phosphatidyl-1D-myo-inositol 3-phosphate  (cytoplasm)

13. 1-phosphatidyl-1D-myo-inositol 3-phosphatase, EC 3.1.3.64
   H2O + 1-phosphatidyl-1D-myo-inositol 3-phosphate -> 1-phosphatidyl-inositol + Orthophosphate  (cytoplasm)

Genes: TTC1366, TTC0815, TTC0505

Subsystem: Glycerophospholipid metabolism